One subsystem of Tepidimicrobiaceae_MAG_05_testmultiplegenomes (TheMEMOLab/SalmonMicrobialGenomeAtlas_SMGA), a genome-scale metabolic model of an organism or community that the file does not name: 3 reactions and 3 genes.
The model file names no subsystems; reactions are grouped by the subsystem or pathway that their identifiers have in BiGG, VMH, KEGG or MetaCyc, so a group may be only a fragment of its pathway.

- Succinyl-CoA -> mmcoa_R in the cytosol. Methylmalonyl CoA CoA carbonylmutase (EC 5.4.99.2), encoded by Tepidimicrobiaceae_MAG_05__testmultiplegenomes.RAST.CDS.684.
- mmcoa_R <-> mmcoa_S in the cytosol. Methylmalonyl CoA epimerase (EC 5.1.99.1), encoded by Tepidimicrobiaceae_MAG_05__testmultiplegenomes.RAST.CDS.681.
- ATP + Bicarbonate + Propanoyl-CoA -> H+ + ADP + Phosphate + mmcoa_S in the cytosol. Propanoyl CoA carbon dioxide ligase ADP forming (EC 6.4.1.3), encoded by Tepidimicrobiaceae_MAG_05__testmultiplegenomes.RAST.CDS.680.

Subsystem: Valine, leucine and isoleucine degradation